One subsystem of 1504822.0 (lanl/friendlyNets), a genome-scale metabolic model of bacterium OL-1: 4 reactions and 2 genes.
The model file names no subsystems; reactions are grouped by the subsystem or pathway that their identifiers have in BiGG, VMH, KEGG or MetaCyc, so a group may be only a fragment of its pathway.

reaction | equation | compartment | EC | gene rule | PMID
2-methyl-4-amino-5-hydroxymethylpyrimidine-diphosphate:4-methyl-5-(2-phosphoethyl)-thiazole 2-methyl-4-aminopyridine-5-methenyltransferase | 4-Methyl-5--2-phosphoethyl-thiazole + 4-Amino-2-methyl-5-diphosphomethylpyrimidine => Thiamine phosphate + PPi | cytosol | 2.5.1.3 | MDA1354297.1 | -
1-Deoxy-D-xylulose-5-phosphate pyruvate-lyase (carboxylating) | Pyruvate + H+ + Glyceraldehyde3-phosphate => CO2 + 1-deoxy-D-xylulose5-phosphate | cytosol | 2.2.1.7 | MDA1353917.1 | -
thiamine-phosphate diphosphorylase | 2-(2-Carboxy-4-methylthiazol-5-yl)ethyl phosphate + 2 H+ + 4-Amino-2-methyl-5-diphosphomethylpyrimidine => CO2 + PPi + Thiamine phosphate | cytosol | 2.5.1.3 | MDA1354297.1 | -
ATP:thiamine diphosphotransferase | ATP + Thiamin => AMP + TPP + H+ | cytosol | 2.7.6.2 | - | -

Subsystem: Thiamine metabolism